Peptidoglycan biosynthesis in Shewanella oneidensis MR-1
Subsystem of Luo2022 - iLJ1162-genome-scale metabolic network Shewanella oneidensis MR-1 (matthew169169/aivc), a genome-scale metabolic model of Shewanella oneidensis MR-1. It holds 9 reactions and 8 genes.
The model file names no subsystems; reactions are grouped by the subsystem or pathway that their identifiers have in BiGG, VMH, KEGG or MetaCyc, so a group may be only a fragment of its pathway.

reaction | equation | compartment | EC | gene rule | PMID
rxn02009_c0: UDP N acetylmuramoyl L alanyl D glutamate L lysine gamma ligase ADP forming | ATP + L-Lysine + UDP-N-acetylmuramoyl-L-alanyl-D-glutamate -> ADP + Phosphate + H+ + UDP-N-acetylmuramoyl-L-alanyl-D-glutamyl-L-lysine | cytosol | 6.3.2.7 | SO_4224 | -
rxn03901_c0: Undecaprenyl-diphosphate phosphohydrolase | H2O + Bactoprenyl diphosphate -> Phosphate + 2 H+ + Undecaprenylphosphate | cytosol | 3.6.1.27 | SO_4274 or SO_1293 or SO_4195 | -
rxn03903_c0: UDPMurAcoyl L Ala D gamma Glu L Lys D Ala D Ala undecaprenyl phosphate phospho N acetylmuramoyl pentapeptide transferase | Undecaprenylphosphate + UDPMurAc(oyl-L-Ala-D-gamma-Glu-L-Lys-D-Ala-D-Ala) <-> UMP + MurAc(oyl-L-Ala-D-gamma-Glu-L-Lys-D-Ala-D-Ala)-diphospho- undecaprenol | cytosol | 2.7.8.13 | SO_4222 | -
rxn03904_c0: UDP N acetylmuramoyl L alanyl gamma D glutamyl meso 2 6 diaminopimeloyl D alanyl D alanine undecaprenyl phosphate phospho N acetylmuramoyl pentapeptide transferase | Undecaprenylphosphate + UDP-N-acetylmuramoyl-L-alanyl-D-glutamyl-6-carboxy-L-lysyl-D-alanyl- D-alanine <-> UMP + Undecaprenyl-diphospho-N-acetylmuramoyl-L-alanyl-D-glutamyl-meso-2-6-diaminopimeloyl-D-alanyl-D-alanine | cytosol | 2.7.8.13 | SO_4222 | -
rxn03408_c0: UDP N acetyl D glucosamine undecaprenyl diphospho N acetylmuramoyl L alanyl gamma D glutamyl meso 2 6 diaminopimeloyl D alanyl D alanine 4 beta N acetylglucosaminlytransferase | UDP-N-acetylglucosamine + Undecaprenyl-diphospho-N-acetylmuramoyl-L-alanyl-D-glutamyl-meso-2-6-diaminopimeloyl-D-alanyl-D-alanine <-> UDP + Undecaprenyl-diphospho-N-acetylmuramoyl--N-acetylglucosamine-L-ala-D-glu-meso-2-6-diaminopimeloyl-D-ala-D-ala | cytosol | 2.4.1.227 | SO_4219 | -
rxn03409_c0: Undecaprenyl-diphospho-N-acetylmuramoyl-(N-acetylglucosamine)- | ATP + NH3 + Undecaprenyl-diphospho-N-acetylmuramoyl--N-acetylglucosamine-L-ala-D-glu-meso-2-6-diaminopimeloyl-D-ala-D-ala -> ADP + Phosphate + H+ + Undecaprenyl-diphospho-N-acetylmuramoyl-(N-acetylglucosamine)-L-alanyl-D-glutaminyl-meso-2,6-diaminopimeloyl-D-alanyl-D-alanine | cytosol | 6.3.1.2 | SO_4410 | -
rxn03933_c0: UDP N acetyl D glucosamine N acetyl alpha D muramyloyl L Ala gamma D Glu L Lys D Ala D Ala diphosphoundecaprenol 4 beta N acetylglucosaminlytransferase | UDP-N-acetylglucosamine + MurAc(oyl-L-Ala-D-gamma-Glu-L-Lys-D-Ala-D-Ala)-diphospho- undecaprenol <-> UDP + Undecaprenyl-diphospho-N-acetylmuramoyl-(N-acetylglucosamine)-L-alanyl-gamma-D-glutamyl-L-lysyl-D-alanyl-D-alanine | cytosol | 2.4.1.227 | SO_4219 | -
rxn03407_c0: Undecaprenyl diphospho N acetylmuramoyl N acetylglucosamine L alanyl gamma D glutamyl L lysyl D alanyl D alanine ammonia ligase ADP forming | ATP + NH3 + Undecaprenyl-diphospho-N-acetylmuramoyl-(N-acetylglucosamine)-L-alanyl-gamma-D-glutamyl-L-lysyl-D-alanyl-D-alanine -> ADP + Phosphate + H+ + Undecaprenyl-diphospho-N-acetylmuramoyl-(N-acetylglucosamine)-L-alanyl-D-isoglutaminyl-L-lysyl-D-alanyl-D-alanine | cytosol | 6.3.5.- | SO_4410 | -
rxn02875_c0: N-Acetylmuramoyl-Ala amidohydrolase | H2O + N-Acetylmuramoyl-Ala <-> L-Alanine + N-Acetyl-D-muramoate | cytosol | 3.5.1.28 | SO_0421 | -

Genes: SO_4219, SO_4222, SO_4224, SO_4410, SO_4274, SO_1293, SO_4195, SO_0421